ROS detoxification in Salmonella enterica subsp enterica serovar Dublin str 3246
Subsystem of AGORA2 Salmonella enterica subsp enterica serovar Dublin str 3246, a genome-scale metabolic model of Salmonella enterica subsp enterica serovar Dublin str 3246, version 2.01. It holds 3 reactions and 7 genes.

1. Superoxide Dismutase (SPODM), EC 1.15.1.1
   2 proton + 2 superoxide -> Hydrogen peroxide + O2  (cytosol)
   Genes: SD3246_RS26700 or SD3246_RS15865 or (SD3246_RS13885 or SD3246_RS15820)
   KEGG R00275; MetaNetX MNXR104498

2. hydrogen peroxide reductase (thioredoxin) (THIORDXi), EC 1.11.1.7
   Hydrogen peroxide + Reduced thioredoxin -> 2 Water + Oxidized thioredoxin  (cytosol)
   Genes: SD3246_RS07295
   MetaNetX MNXR84323

3. Hydrogen-Peroxide:Hydrogen-Peroxide Oxidoreductase Ec:1.11.1.6 (r0010)
   2 Hydrogen peroxide -> 2 Water + O2  (cytosol)
   Genes: SD3246_RS26950 or SD3246_RS16370
   MetaNetX MNXR1045

Genes: SD3246_RS26700, SD3246_RS15865, SD3246_RS13885, SD3246_RS15820, SD3246_RS07295, SD3246_RS26950, SD3246_RS16370